bin_101 (msysbio/microbetag): Central Metabolism
Organism: an organism or community that the file does not name
5 reactions and 4 genes.
The model file names no subsystems; reactions are grouped by the subsystem or pathway that their identifiers have in BiGG, VMH, KEGG or MetaCyc, so a group may be only a fragment of its pathway.

reaction | equation | compartment | EC | gene rule | PMID
13PPDH: 1,3-propanediol dehydrogenase | 3-Hydroxypropanal + H+ + NADH ⇌ 1,3-Propanediol + NAD+ | cytosol | 1.1.1.202 | c_000000006513_40137_41324__ or c_000000343917_1236_2408__ | -
ALOX: Oxidative decarboxylation of acetolacate chemical | (S)-2-Acetolactate + H+ + 0.5 O2 → CO2 + Diacetyl + H2O | cytosol | - | - | -
FRD2rpp: Fumarate reductase / succinate dehydrogenase (irreversible) (periplasmic, membrane potential dissipating) | 2 H+ [periplasm] + Menaquinone 8 [cytosol] + Succinate [cytosol] → Fumarate [cytosol] + 2 H+ [cytosol] + Menaquinol 8 [cytosol] | several | - | c_000000002415_34981_36663__ | -
PPDK: Pyruvate,phosphate dikinase. | ATP + Phosphate + Pyruvate → AMP + H+ + Phosphoenolpyruvate + Diphosphate | cytosol | 2.7.9.1 | c_000000003999_34052_36694__ | -
VACOAI: Vinylacetyl-CoA Delta-isomerase | Vinylacetyl-CoA ⇌ Crotonoyl-CoA | cytosol | 5.3.3.3 | - | -

Genes: c_000000006513_40137_41324__, c_000000343917_1236_2408__, c_000000002415_34981_36663__, c_000000003999_34052_36694__